Glyoxylate Metabolism in an organism or community that the file does not name
Subsystem of P3_C10 (Mvgnu/glyclact), a genome-scale metabolic model of an organism or community that the file does not name. It holds 4 reactions and 3 genes.
The model file names no subsystems; reactions are grouped by the subsystem or pathway that their identifiers have in BiGG, VMH, KEGG or MetaCyc, so a group may be only a fragment of its pathway.

1. Dehydroglycine Hydratase (DHGLYH)
   Dehydroglycine + H2O + H+ → Glyoxylate + Ammonium  (cytosol)
   Genes: none (spontaneous)

2. Glycolate dehydrogenase (NAD) (GLYCLTDx), EC 1.1.1.26, 1.1.1.29, 1.1.1.79
   Glyoxylate + H+ + NADH → Glycolate + NAD+  (cytosol)
   Genes: DEICAJGL_04777 or DEICAJGL_05721
   Rhea 18229, 18230; KEGG R00717; MetaNetX MNXR100331

3. Glycolate dehydrogenase (NADP) (GLYCLTDy), EC 1.1.1.79
   Glyoxylate + H+ + NADPH → Glycolate + NADP+  (cytosol)
   Genes: DEICAJGL_05721
   Rhea 10992, 10993; KEGG R00465; MetaNetX MNXR100332

4. Glycerate kinase (GLYCK), EC 2.7.1.31
   ATP + (R)-Glycerate → 3-Phospho-D-glycerate + ADP + H+  (cytosol)
   Genes: DEICAJGL_05140
   Rhea 23516, 23517; KEGG R01514; MetaNetX MNXR100328

Genes: DEICAJGL_05140, DEICAJGL_04777, DEICAJGL_05721